Menaquinone and Phylloquinone Biosynthesis in Shewanella putrefaciens
Subsystem of Shewanella_putrefaciens_CN-32_SEED_model (yw595/SEED), a genome-scale metabolic model of Shewanella putrefaciens. It holds 7 reactions and 7 genes.

- 2-Oxoglutarate + H+ + Isochorismate -> CO2 + 2-Succinyl-5-enolpyruvyl-6-hydroxy-3-cyclohexene-1-carboxylate in the cytosol. 2-succinyl-5-enolpyruvyl-6-hydroxy-3-cyclohexene-1-carboxylate (EC 2.2.1.9), encoded by peg.268.
- 2-Succinyl-5-enolpyruvyl-6-hydroxy-3-cyclohexene-1-carboxylate -> Pyruvate + SHCHC in the cytosol. 2-succinyl-6-hydroxy-2,4-cyclohexadiene-1-carboxylate synthase (EC 4.2.99.20), encoded by peg.267.
- SHCHC -> H2O + Succinylbenzoate in the cytosol. O-succinylbenzoate-CoA synthase (EC 4.2.1.-), encoded by peg.266.
- ATP + CoA + H+ + Succinylbenzoate -> PPi + AMP + Succinylbenzoyl-CoA in the cytosol. O-Succinylbenzoate:CoA ligase (AMP-forming) (EC 6.2.1.26), encoded by peg.265.
- H+ + Succinylbenzoyl-CoA -> H2O + 1,4-Dihydroxy-2-naphthoyl-CoA in the cytosol. rxn05024 (EC 4.1.3.36), encoded by peg.3624.
- 1-4-Dihydroxy-2-naphthoate + Phytyl diphosphate -> CO2 + PPi + H+ + Demethylphylloquinone in the cytosol. rxn04673 (EC 2.5.1.-), encoded by peg.1576.
- S-Adenosyl-L-methionine + Demethylphylloquinone -> S-Adenosyl-homocysteine + H+ + Vitamin K1 in the cytosol. rxn04674 (EC 2.1.1.-), encoded by peg.451.

Genes: peg.451, peg.266, peg.268, peg.267, peg.3624, peg.1576, peg.265